ethylene glycol biosynthesis (engineered) in an organism or community that the file does not name
Subsystem of E_rectale_ATCC33656 (cumbof/muODE), a genome-scale metabolic model of an organism or community that the file does not name. It holds 6 reactions and 7 genes.

1. Ethanol:NADP+ oxidoreductase, EC 1.1.1.2
   NADP + Ethanol <-> H+ + NADPH + Acetaldehyde  (cytosol)
   Genes: NC_012781_1_1973 or NC_012781_1_2208 or NC_012781_1_2701 or NC_012781_1_86 or NC_012781_1_946

2. Glycerol:NADP+ oxidoreductase, EC 1.1.1.2
   NADP + Glycerol <-> H+ + NADPH + D-Glyceraldehyde  (cytosol)
   Genes: NC_012781_1_1973 or NC_012781_1_2208 or NC_012781_1_2701 or NC_012781_1_3064 or NC_012781_1_86 or NC_012781_1_946

3. (R)-Mevalonate:NADP+ oxidoreductase, EC 1.1.1.2
   NADPH + Mevaldate -> NADP + Mevalonic acid  (cytosol)
   Genes: NC_012781_1_1973 or NC_012781_1_2208 or NC_012781_1_2701 or NC_012781_1_86 or NC_012781_1_946

4. D-Xylonate hydro-lyase, EC 4.2.1.82
   D-Xylonate -> H2O + 2-Dehydro-3-deoxy-D-xylonate  (cytosol)
   Genes: NC_012781_1_1655

5. indole-3-ethanol:NADP+ oxidoreductase, EC 1.1.1.2
   NADP + Tryptophol <-> H+ + NADPH + Indoleacetaldehyde  (cytosol)
   Genes: NC_012781_1_1973 or NC_012781_1_2208 or NC_012781_1_2701 or NC_012781_1_86 or NC_012781_1_946

6. 6-Hydroxyhexanoate:NADP+ oxidoreductase, EC 1.1.1.2
   NADP + 6-Hydroxyhexanoate <-> H+ + NADPH + 6-Oxohexanoate  (cytosol)
   Genes: NC_012781_1_1973 or NC_012781_1_2208 or NC_012781_1_2701 or NC_012781_1_86 or NC_012781_1_946

Genes: NC_012781_1_1973, NC_012781_1_2208, NC_012781_1_2701, NC_012781_1_86, NC_012781_1_946, NC_012781_1_3064, NC_012781_1_1655